One subsystem of blankName (saracardoso/Metabolic_Models), a genome-scale metabolic model of Homo sapiens: 21 reactions and 29 genes.

reaction | equation | compartment | EC | gene rule | PMID
MAR04130 | ATP + galactose -> ADP + alpha-D-galactose-1-phosphate + H+ | cytosol | 2.7.1.6 | GALK1 or GALK2 | -
MAR04131 | glucose-1-phosphate + UDP-galactose <-> alpha-D-galactose-1-phosphate + UDP-glucose | cytosol | 2.7.7.12 | GALT | -
MAR08767 | alpha-D-galactose-1-phosphate + H+ + UTP -> PPi + UDP-galactose | cytosol | 2.7.7.12 | GALT | -
MAR04128 | UDP-galactose <-> UDP-glucose | cytosol | 5.1.3.2 | GALE | 191453, 845161
MAR04132 | galactose-1-phosphate + UDP-glucose -> glucose-1-phosphate + UDP-galactose | cytosol | 2.7.7.12 | GALT | 10993714
MAR03944 | glucose-1-phosphate + H+ + UTP -> PPi + UDP-glucose | cytosol | 2.7.7.9 | UGP2 | 223665, 4433565, 4436332, 6318818, 6320876, 8612650
MAR04303 | H2O + sucrose -> fructose + glucose | extracellular | 3.2.1.10, 3.2.1.20, 3.2.1.48 | SI or GAA or GANC or MGAM | 12055199
MAR04832 | 3-keto-beta-D-galactose + glucose -> 3-ketolactose + H2O | extracellular | 3.2.1.23 | LCT and GLB1L and GLB1 and TMPPE | 3109378 Closed in the default model.
MAR04831 | lactose + NAD+ <-> 3-ketolactose + H+ + NADH | extracellular | 1.1.99.13 | - | -
MAR04414 | ATP + galactose -> ADP + galactose-1-phosphate + H+ | cytosol | 2.7.1.6 | GALK1 or GALK2 or FAM227B | 8908517
MAR04415 | H2O + lactose -> galactose + glucose | extracellular | 3.2.1.23, 3.2.1.108 | LCT and GLB1L and GLB1 and TMPPE | 6786877 Closed in the default model.
MAR04416 | galactosylglycerol + H2O -> galactose + glycerol | extracellular | 3.2.1.22, 3.2.1.23 | GLA or GLB1 or RPL36A | 3569296
MAR07674 | glucose + UDP-galactose -> H+ + lactose + UDP | Golgi apparatus | 2.4.1.22 | B4GALT1 or B4GALT2 or LALBA | - Closed in the default model.
MAR08761 | ATP + D-tagatose -> ADP + D-tagatose-6-phosphate + H+ | cytosol | 2.7.1.3 | KHK | -
MAR04775 | D-tagatose-6-phosphate + ITP -> H+ + IDP + tagatose-1,6-bisphosphate | cytosol | 2.7.1.11 | PFKP or PFKL or PFKM | 131802, 1810251 Closed in the default model.
MAR04774 | CDP + H+ + tagatose-1,6-bisphosphate -> CTP + D-tagatose-6-phosphate | cytosol | 2.7.1.11 | PFKP or PFKL or PFKM | 131802, 1810251, 193556, 2987258, 6091737 Closed in the default model.
MAR08762 | D-tagatose-6-phosphate <-> DHAP + glyceraldehyde | cytosol | 4.1.2.13 | ALDOC or ALDOB or ALDOA or LOC112694756 | -
D-Tagatose 1-Phosphate D-Glyceraldehyde-3-Phosphate-Lyase | D-Tagatose 1-Phosphate <-> DHAP + glyceraldehyde | cytosol | 4.1.2.13 | ALDOB | 2996495, 6284103, 6298387
MAR08764 | H2O + lactose -> galactose + glucose | lysosome | 3.2.1.108 | LCT | - Closed in the default model.
MAR08766 | galactose + H+ + NADPH <-> galactitol + NADP+ | cytosol | 1.1.1.21 | AKR1B1 or AKR1B10 | -
Ketohexokinase (D-Tagatose) | ATP + D-tagatose -> ADP + H+ + D-Tagatose 1-Phosphate | cytosol | 2.7.1.3 | KHK | 2996495, 6284103, 6298387

Subsystem: Galactose metabolism